Pathway: Metabolic pathways - Pseudoalteromonas sp. R3 (part 5 of 7)
KEGG pathway psrr01100
Organism: Pseudoalteromonas sp. R3 (Prokaryotes > Bacteria > other Gammaproteobacteria > Pseudoalteromonas)
Projected from a reference pathway through KEGG orthologs, so not all of it need apply to this organism.

Further reactions:
- 1-Deoxy-D-xylulose 5-phosphate + Iminoglycine + Thiocarboxy-[sulfur-carrier protein] <=> 2-[(2R,5Z)-2-Carboxy-4-methylthiazol-5(2H)-ylidene]ethyl phosphate. 1-Deoxy-D-xylulose 5-phosphate + Iminoglycine + Thiocarboxy-[sulfur-carrier protein] <=> 2-[(2R,5Z)-2-Carboxy-4-methylthiazol-5(2H)-ylidene]ethyl phosphate + Sulfur-carrier protein + 2 H2O (R10247, EC 2.8.1.10). Catalysed by thiazole synthase: ELR70_06075.
- Aminoimidazole ribotide <=> 4-Amino-2-methyl-5-(phosphooxymethyl)pyrimidine. Aminoimidazole ribotide + S-Adenosyl-L-methionine <=> 4-Amino-2-methyl-5-(phosphooxymethyl)pyrimidine + 5'-Deoxyadenosine + L-Methionine + Formate + CO (R03472, EC 4.1.99.17). Catalysed by phosphomethylpyrimidine synthase: thiC (ELR70_06060).
- Thiamin monophosphate <=> Thiamin diphosphate. ATP + Thiamin monophosphate <=> ADP + Thiamin diphosphate (R00617, EC 2.7.4.16). Catalysed by thiamine-monophosphate kinase: thiL (ELR70_19975).
- Demethylmenaquinol <=> Menaquinol. Demethylmenaquinol + S-Adenosyl-L-methionine <=> Menaquinol + S-Adenosyl-L-homocysteine (R09736, EC 2.1.1.163). Catalysed by demethylmenaquinone methyltransferase / 2-methoxy-6-polyprenyl-1,4-benzoquinol methylase: ubiE.
- UDP-glucose <=> UDP-glucuronate. UDP-glucose + H2O + 2 NAD+ <=> UDP-glucuronate + 2 NADH + 2 H+ (R00286, EC 1.1.1.22). Catalysed by UDPglucose 6-dehydrogenase: ELR70_22455.
- 5-Carboxy-2-pentenoyl-CoA <=> (3S)-3-Hydroxyadipyl-CoA. 5-Carboxy-2-pentenoyl-CoA + H2O <=> (3S)-3-Hydroxyadipyl-CoA (R06942, EC 4.2.1.17). Catalysed by 3-hydroxyacyl-CoA dehydrogenase / enoyl-CoA hydratase / 3-hydroxybutyryl-CoA epimerase / enoyl-CoA isomerase: fadB.
- (3S)-3-Hydroxyadipyl-CoA <=> 3-Oxoadipyl-CoA. (3S)-3-Hydroxyadipyl-CoA + NAD+ <=> 3-Oxoadipyl-CoA + NADH + H+ (R06941, EC 1.1.1.35). Catalysed by 3-hydroxyacyl-CoA dehydrogenase / enoyl-CoA hydratase / 3-hydroxybutyryl-CoA epimerase / enoyl-CoA isomerase: fadB.
- 3-Oxoadipyl-CoA <=> Succinyl-CoA. Succinyl-CoA + Acetyl-CoA <=> CoA + 3-Oxoadipyl-CoA (R00829, EC 2.3.1.16). Catalysed by acetyl-CoA acyltransferase: fadA, fadI.
- Coproporphyrin III <=> Fe-coproporphyrin III. Fe-coproporphyrin III + 2 H+ <=> Coproporphyrin III + Fe2+ (R11329, EC 4.99.1.9). Catalysed by protoporphyrin/coproporphyrin ferrochelatase: ELR70_01905.
- 3-Hydroxy-L-kynurenine <=> 3-Hydroxyanthranilate. 3-Hydroxy-L-kynurenine + H2O <=> 3-Hydroxyanthranilate + L-Alanine (R02668, EC 3.7.1.3). Catalysed by kynureninase: ELR70_05175.
- Glycine <=> Iminoglycine. Glycine + Oxygen <=> Iminoglycine + Hydrogen peroxide (R07463, EC 1.4.3.19). Catalysed by glycine oxidase: ELR70_06065.
- D-Mannose 1-phosphate <=> GDP-mannose. GTP + D-Mannose 1-phosphate <=> Diphosphate + GDP-mannose (R00885, EC 2.7.7.13). Catalysed by mannose-1-phosphate guanylyltransferase: ELR70_18900; mannose-1-phosphate guanylyltransferase: ELR70_20380.
- Oxaloacetate <=> L-Aspartate. L-Aspartate + 2-Oxoglutarate <=> Oxaloacetate + L-Glutamate (R00355, EC 2.6.1.1). Catalysed by aspartate aminotransferase: ELR70_11380.
- Pyruvate <=> L-Alanine. L-Alanine + 2-Oxoglutarate <=> Pyruvate + L-Glutamate (R00258, EC 2.6.1.2). Catalysed by alanine-synthesizing transaminase: ELR70_16545.
- N-Acetyl-L-citrulline <=> L-Citrulline. N-Acetyl-L-citrulline + H2O <=> Acetate + L-Citrulline (R09107, EC 3.5.1.16). Catalysed by acetylornithine deacetylase: ELR70_07285.
- Anthraniloyl-CoA <=> 2-Methylquinolin-4-ol. Anthraniloyl-CoA + 2 Malonyl-CoA <=> 2-Methylquinolin-4-ol + 3 CO2 + 3 CoA (R12049, EC 2.3.1.-). Catalysed by acyl carrier protein: ELR70_03345, ELR70_12075.
- Indoleglycerol phosphate <=> Indole. Indoleglycerol phosphate <=> Indole + D-Glyceraldehyde 3-phosphate (R02340, EC 4.2.1.20). Catalysed by tryptophan synthase alpha chain: ELR70_12565; tryptophan synthase beta chain: trpB (ELR70_12570).
- Acetate <=> Acetyl-CoA. ATP + Acetate + CoA <=> AMP + Diphosphate + Acetyl-CoA (R00235, EC 6.2.1.1). Catalysed by acetyl-CoA synthetase: acs (ELR70_07805).
- L-Gulonate <=> L-Gulono-1,4-lactone. L-Gulono-1,4-lactone + H2O <=> L-Gulonate (R02933, EC 3.1.1.17). Catalysed by gluconolactonase: ELR70_10245.
- L-4-Hydroxyphenylglycine + L-Arginine + L-Serine <=> Nocardicin G. 5 ATP + 3 L-4-Hydroxyphenylglycine + L-Arginine + L-Serine + H2O <=> 5 AMP + 5 Diphosphate + Nocardicin G + L-4-Hydroxyphenylglycyl-L-arginine (R10880). Catalysed by MbtH protein: ELR70_23450.
- Cadaverine <=> 5-Aminopentanal. Cadaverine + 2-Oxoglutarate <=> 5-Aminopentanal + L-Glutamate (R12214, EC 2.6.1.82). Catalysed by putrescine aminotransferase: ELR70_22760.
- Thiamin monophosphate <=> Thiamine. Thiamin monophosphate + H2O <=> Thiamine + Orthophosphate (R02135, EC 3.1.3.1, 3.1.3.100). Catalysed by alkaline phosphatase: ELR70_01815, ELR70_22660; ribosome biogenesis GTPase / thiamine phosphate phosphatase: rsgA (ELR70_06095).
- UDP-N-acetyl-alpha-D-glucosamine <=> UDP-2-acetamido-2,6-dideoxy-beta-L-arabino-hexos-4-ulose. UDP-N-acetyl-alpha-D-glucosamine <=> UDP-2-acetamido-2,6-dideoxy-beta-L-arabino-hexos-4-ulose + H2O (R09697, EC 4.2.1.115). Catalysed by UDP-N-acetylglucosamine 4,6-dehydratase: ELR70_22425.
- UDP-2-acetamido-2,6-dideoxy-beta-L-arabino-hexos-4-ulose <=> UDP-4-amino-4,6-dideoxy-N-acetyl-beta-L-idosamine. UDP-2-acetamido-2,6-dideoxy-beta-L-arabino-hexos-4-ulose + L-Glutamate <=> UDP-4-amino-4,6-dideoxy-N-acetyl-beta-L-idosamine + 2-Oxoglutarate (R12606, EC 2.6.1.-). Catalysed by UDP-4-amino-4,6-dideoxy-N-acetyl-beta-L-idosamine transaminase / UDP-N-acetylbacillosamine transaminase: ELR70_22420.
- UDP-N-acetyl-alpha-D-glucosamine <=> UDP-2-acetamido-4-dehydro-2,6-dideoxyglucose. UDP-N-acetyl-alpha-D-glucosamine <=> UDP-2-acetamido-4-dehydro-2,6-dideoxyglucose + H2O (R10266, EC 4.2.1.135). Catalysed by UDP-N-acetylglucosamine 4,6-dehydratase: ELR70_22340; UDP-N-acetylglucosamine 4,6-dehydratase: ELR70_22425.
- UDP-2-acetamido-4-dehydro-2,6-dideoxyglucose <=> UDP-2-acetamido-4-amino-2,4,6-trideoxy-alpha-D-glucose. UDP-2-acetamido-4-amino-2,4,6-trideoxy-alpha-D-glucose + 2-Oxoglutarate <=> UDP-2-acetamido-4-dehydro-2,6-dideoxyglucose + L-Glutamate (R04529, EC 2.6.1.34). Catalysed by UDP-4-amino-4,6-dideoxy-N-acetyl-beta-L-idosamine transaminase / UDP-N-acetylbacillosamine transaminase: ELR70_22420.
- Urate <=> 5-Hydroxyisourate. Urate + NADH + H+ + Oxygen <=> 5-Hydroxyisourate + NAD+ + H2O (R09514, EC 1.14.13.113). Catalysed by FAD-dependent urate hydroxylase: ELR70_08325.
- Amylose <=> Starch (R02110, EC 2.4.1.18). Catalysed by 1,4-alpha-glucan branching enzyme: glgB (ELR70_01595).
- (Gal)1 (GlcNAc)2 (S)1 <=> (Gal)1 (GlcNAc)1 (S)1. G13074 + H2O <=> G01391 + N-Acetyl-D-glucosamine (R07809, EC 3.2.1.52). Catalysed by hexosaminidase: ELR70_20740, ELR70_22550.
- (Gal)1 (GlcNAc)2 (S)2 <=> (Gal)1 (GlcNAc)1 (S)1. G13073 + H2O <=> G01391 + N-Acetyl-D-glucosamine 6-sulfate (R07810, EC 3.2.1.52). Catalysed by hexosaminidase: ELR70_20740, ELR70_22550.
- S-Adenosyl-L-homocysteine <=> S-Ribosyl-L-homocysteine. S-Adenosyl-L-homocysteine + H2O <=> S-Ribosyl-L-homocysteine + Adenine (R00194, EC 3.2.2.9). Catalysed by adenosylhomocysteine nucleosidase: mtnN.
- L-Tryptophan <=> 7-Chloro-L-tryptophan. L-Tryptophan + FADH2 + Cl- + Oxygen + H+ <=> 7-Chloro-L-tryptophan + FAD + 2 H2O (R09570, EC 1.14.19.9). Catalysed by tryptophan 7-halogenase: ELR70_16680.
- Ammonia <=> L-Glutamine. ATP + L-Glutamate + Ammonia <=> ADP + Orthophosphate + L-Glutamine (R00253, EC 6.3.1.2). Catalysed by glutamine synthetase: ELR70_05645.
- Indoleglycerol phosphate <=> L-Tryptophan. L-Serine + Indoleglycerol phosphate <=> L-Tryptophan + D-Glyceraldehyde 3-phosphate + H2O (R02722, EC 4.2.1.20). Catalysed by tryptophan synthase alpha chain: ELR70_12565; tryptophan synthase beta chain: trpB.
- (2R)-3-Sulfolactate <=> 3-Sulfopyruvate. (2R)-3-Sulfolactate + NAD+ <=> 3-Sulfopyruvate + NADH + H+ (R07136, EC 1.1.1.37). Catalysed by malate dehydrogenase: ELR70_08590.
- LysW-gamma-L-alpha-aminoadipate 6-semialdehyde <=> LysW-gamma-L-lysine. LysW-gamma-L-alpha-aminoadipate 6-semialdehyde + L-Glutamate <=> LysW-gamma-L-lysine + 2-Oxoglutarate (R09778, EC 2.6.1.118). Catalysed by [amino-group carrier protein]-gamma-(L-lysyl/L-ornithyl)-L-glutamate aminotransferase: ELR70_22770.
- 3-Oxopropanoate <=> Acetyl-CoA. 3-Oxopropanoate + CoA + NAD+ <=> Acetyl-CoA + CO2 + NADH + H+ (R00705, EC 1.2.1.18, 1.2.1.27). Catalysed by malonate-semialdehyde dehydrogenase (acetylating) / methylmalonate-semialdehyde dehydrogenase: mmsA (ELR70_16295).
- 3-Oxopropanoate <=> Acetyl-CoA. 3-Oxopropanoate + CoA + NADP+ <=> Acetyl-CoA + CO2 + NADPH + H+ (R00706, EC 1.2.1.18). Catalysed by malonate-semialdehyde dehydrogenase (acetylating) / methylmalonate-semialdehyde dehydrogenase: mmsA.
- O-Phospho-L-homoserine <=> L-Threonine. O-Phospho-L-homoserine + H2O <=> L-Threonine + Orthophosphate (R01466, EC 4.2.3.1). Catalysed by threonine synthase: ELR70_20015.
- N-Acylsphingosine <=> Sphingosine. N-Acylsphingosine + H2O <=> Fatty acid + Sphingosine (R01494, EC 3.5.1.23). Catalysed by neutral ceramidase: ELR70_04655.
- LysW-L-glutamate 5-semialdehyde <=> LysW-L-ornithine. LysW-L-glutamate 5-semialdehyde + L-Glutamate <=> LysW-L-ornithine + 2-Oxoglutarate (R10932, EC 2.6.1.-). Catalysed by [amino-group carrier protein]-gamma-(L-lysyl/L-ornithyl)-L-glutamate aminotransferase: ELR70_22770.
- Reduced FMN <=> FMN. Reduced FMN + NAD+ <=> FMN + NADH + H+ (R05705, EC 1.5.1.41). Catalysed by NAD(P)H-flavin reductase: ELR70_05475.
- 8-Demethyl-8-(2,3-di-O-methyl-alpha-L-rhamnosyl)tetracenomycin C <=> 8-Demethyl-8-(2,3,4-tri-O-methyl-alpha-L-rhamnosyl)tetracenomycin C. S-Adenosyl-L-methionine + 8-Demethyl-8-(2,3-di-O-methyl-alpha-L-rhamnosyl)tetracenomycin C <=> S-Adenosyl-L-homocysteine + 8-Demethyl-8-(2,3,4-tri-O-methyl-alpha-L-rhamnosyl)tetracenomycin C (R10958, EC 2.1.1.307). Catalysed by 8-demethyl-8-(2,3-dimethoxy-alpha-L-rhamnosyl)tetracenomycin-C 4'-O-methyltransferase: ELR70_18870.
- 5-Carboxymethyl-2-hydroxymuconate <=> 5-Carboxy-2-oxohept-3-enedioate (R04379, EC 5.3.3.10). Catalysed by 5-carboxymethyl-2-hydroxymuconate isomerase: ELR70_07560.
- 8-Amino-7-(carboxyamino)nonanoate <=> Dethiobiotin. 8-Amino-7-(carboxyamino)nonanoate + ATP <=> Dethiobiotin + ADP + Orthophosphate (R12934, EC 6.3.3.3). Catalysed by dethiobiotin synthetase: bioD.
- Decaprenol phosphate + UDP-N-acetyl-D-glucosamine <=> GlcNAc-pyrophosphoryldecaprenol. UDP-N-acetyl-D-glucosamine + Decaprenol phosphate <=> UMP + GlcNAc-pyrophosphoryldecaprenol (R12075, EC 2.7.8.35). Catalysed by UDP-GlcNAc:undecaprenyl-phosphate/decaprenyl-phosphate GlcNAc-1-phosphate transferase: wecA (ELR70_22515).
- 1D-myo-Inositol 3-phosphate <=> myo-Inositol. 1D-myo-Inositol 3-phosphate + H2O <=> myo-Inositol + Orthophosphate (R01187, EC 3.1.3.25). Catalysed by myo-inositol-1(or 4)-monophosphatase: ELR70_21250.
- N-Acetylputrescine <=> N4-Acetylaminobutanal. N-Acetylputrescine + H2O + Oxygen <=> N4-Acetylaminobutanal + Ammonia + Hydrogen peroxide (R04025, EC 1.4.3.4). Catalysed by monoamine oxidase: ELR70_22975.
- (S)-Malate <=> Pyruvate + CO2. (S)-Malate + NADP+ <=> Pyruvate + CO2 + NADPH + H+ (R00216, EC 1.1.1.40). Catalysed by malate dehydrogenase (oxaloacetate-decarboxylating)(NADP+): ELR70_05860.
- sn-Glycerol 3-phosphate <=> 1-Acyl-sn-glycerol 3-phosphate. sn-Glycerol 3-phosphate + Acyl-CoA <=> 1-Acyl-sn-glycerol 3-phosphate + CoA (R00851, EC 2.3.1.15). Catalysed by glycerol-3-phosphate O-acyltransferase: plsB (ELR70_05700).
- 1-Acyl-sn-glycerol 3-phosphate <=> Phosphatidate. Phosphatidate + CoA <=> 1-Acyl-sn-glycerol 3-phosphate + Acyl-CoA (R02241, EC 2.3.1.51). Catalysed by 1-acyl-sn-glycerol-3-phosphate acyltransferase: ELR70_07680.
- (S)-1-Pyrroline-5-carboxylate <=> L-Proline. L-Proline + NAD+ <=> (S)-1-Pyrroline-5-carboxylate + NADH + H+ (R01248, EC 1.5.1.2). Catalysed by pyrroline-5-carboxylate reductase: ELR70_08195.
- Prephenate <=> 3-(4-Hydroxyphenyl)pyruvate. Prephenate + NAD+ <=> 3-(4-Hydroxyphenyl)pyruvate + CO2 + NADH + H+ (R01728, EC 1.3.1.12). Catalysed by chorismate mutase / prephenate dehydrogenase: ELR70_11345.
- Succinate semialdehyde <=> Succinate. Succinate semialdehyde + NAD+ + H2O <=> Succinate + NADH + H+ (R00713, EC 1.2.1.16). Catalysed by succinate-semialdehyde dehydrogenase / glutarate-semialdehyde dehydrogenase: ELR70_21205.
- Succinate semialdehyde <=> Succinate. Succinate semialdehyde + NADP+ + H2O <=> Succinate + NADPH + H+ (R00714, EC 1.2.1.16, 1.2.1.79). Catalysed by succinate-semialdehyde dehydrogenase / glutarate-semialdehyde dehydrogenase: ELR70_21205.
- L-Ornithine <=> D-Ornithine (R00672, EC 5.1.1.10). Catalysed by amino-acid racemase: ELR70_01070.
- L-Arogenate <=> L-Phenylalanine. L-Arogenate <=> L-Phenylalanine + H2O + CO2 (R00691, EC 4.2.1.51). Catalysed by chorismate mutase / prephenate dehydratase: ELR70_11350.
- O-Acetyl-L-serine + Hydrogen sulfide <=> L-Cysteine. O-Acetyl-L-serine + Hydrogen sulfide <=> L-Cysteine + Acetate (R00897, EC 2.5.1.47). Catalysed by cysteine synthase: cysK (ELR70_17300).
- L-Ornithine <=> Putrescine. L-Ornithine <=> Putrescine + CO2 (R00670, EC 4.1.1.17). Catalysed by ornithine decarboxylase: ELR70_10460.
- Hexadecanoic acid <=> Palmitoyl-CoA. ATP + Hexadecanoic acid + CoA <=> AMP + Palmitoyl-CoA + Diphosphate (R01280, EC 6.2.1.3). Catalysed by long-chain-fatty-acid---CoA ligase: fadD (ELR70_01825), ELR70_18775.
- D-Ribose 5-phosphate <=> 5-Phospho-alpha-D-ribose 1-diphosphate. ATP + D-Ribose 5-phosphate <=> AMP + 5-Phospho-alpha-D-ribose 1-diphosphate (R01049, EC 2.7.6.1). Catalysed by ribose-phosphate pyrophosphokinase: ELR70_09130.
- Anthranilate <=> Catechol. Anthranilate + Oxygen + NADH + H+ <=> Catechol + Ammonia + CO2 + NAD+ (R00823, EC 1.14.12.1). Catalysed by anthranilate 1,2-dioxygenase small subunit: ELR70_02785.
- Anthranilate <=> Catechol. Anthranilate + Oxygen + NADPH + H+ <=> Catechol + Ammonia + CO2 + NADP+ (R00825, EC 1.14.12.1). Catalysed by anthranilate 1,2-dioxygenase small subunit: ELR70_02785.
- Salicylate <=> 2,5-Dihydroxybenzoate. Salicylate + NADH + Oxygen + H+ <=> 2,5-Dihydroxybenzoate + NAD+ + H2O (R07709, EC 1.14.13.172). Catalysed by salicylate 5-hydroxylase large subunit: ELR70_02780.
- Salicylate <=> 2,5-Dihydroxybenzoate. Salicylate + NADPH + Oxygen + H+ <=> 2,5-Dihydroxybenzoate + NADP+ + H2O (R07710, EC 1.14.13.172). Catalysed by salicylate 5-hydroxylase large subunit: ELR70_02780.
- 2-Oxoadipate <=> Glutaryl-CoA. 2-Oxoadipate + CoA + NAD+ <=> Glutaryl-CoA + CO2 + NADH + H+ (R01933, EC 1.2.1.-). Catalysed by dihydrolipoyl dehydrogenase: ELR70_02550, lpdA; 2-oxoglutarate dehydrogenase E2 component (dihydrolipoamide succinyltransferase): odhB.
- Malonyl-[acyl-carrier protein] + Hexadecanoyl-[acp] <=> 3-Oxostearoyl-[acp]. Hexadecanoyl-[acp] + Malonyl-[acyl-carrier protein] <=> 3-Oxostearoyl-[acp] + Acyl-carrier protein + CO2 (R07762, EC 2.3.1.179, 2.3.1.41). Catalysed by 3-oxoacyl-[acyl-carrier-protein] synthase I: ELR70_17495; 3-oxoacyl-[acyl-carrier-protein] synthase II: ELR70_03330, ELR70_12080.
- 3-Oxostearoyl-[acp] <=> (3R)-3-Hydroxyoctadecanoyl-[acyl-carrier protein]. 3-Oxostearoyl-[acp] + NADPH + H+ <=> (3R)-3-Hydroxyoctadecanoyl-[acyl-carrier protein] + NADP+ (R07763, EC 1.1.1.100). Catalysed by 3-oxoacyl-[acyl-carrier protein] reductase: ELR70_03310, fabG, ELR70_16270.
- (3R)-3-Hydroxyoctadecanoyl-[acyl-carrier protein] <=> (2E)-Octadecenoyl-[acp]. (3R)-3-Hydroxyoctadecanoyl-[acyl-carrier protein] <=> (2E)-Octadecenoyl-[acp] + H2O (R07764, EC 2.3.1.-, 4.2.1.-). Catalysed by 3-hydroxyacyl-[acyl-carrier-protein] dehydratase: ELR70_03315, fabZ.
- (2E)-Octadecenoyl-[acp] <=> Octadecanoyl-[acyl-carrier protein]. (2E)-Octadecenoyl-[acp] + NADH + H+ <=> Octadecanoyl-[acyl-carrier protein] + NAD+ (R07765, EC 1.3.1.9). Catalysed by enoyl-[acyl-carrier protein] reductase II: ELR70_20630.
- Retinol <=> Retinal. Retinol + NAD+ <=> Retinal + NADH + H+ (R02124, EC 1.1.1.1). Catalysed by alcohol dehydrogenase: ELR70_18195; S-(hydroxymethyl)glutathione dehydrogenase / alcohol dehydrogenase: ELR70_12810; alcohol dehydrogenase, propanol-preferring: adhP (ELR70_00865).
- CoA <=> Acyl-carrier protein. CoA + Apo-[acyl-carrier protein] <=> Adenosine 3',5'-bisphosphate + Acyl-carrier protein (R01625, EC 2.7.8.7). Catalysed by enterobactin synthetase component D / holo-[acyl-carrier protein] synthase: ELR70_23345.
- Pantetheine 4'-phosphate <=> Dephospho-CoA. Dephospho-CoA + H2O <=> Pantetheine 4'-phosphate + AMP (R03036, EC 3.6.1.9). Catalysed by nucleoside triphosphate diphosphatase: ELR70_09655.
- (S)-3-Hydroxybutanoyl-CoA <=> (R)-3-Hydroxybutanoyl-CoA (R03276, EC 5.1.2.3). Catalysed by 3-hydroxyacyl-CoA dehydrogenase / enoyl-CoA hydratase / 3-hydroxybutyryl-CoA epimerase / enoyl-CoA isomerase: fadB.
- (R)-3-Hydroxybutanoyl-CoA <=> Poly-beta-hydroxybutyrate. n (R)-3-Hydroxybutanoyl-CoA <=> Poly-beta-hydroxybutyrate + n CoA (R04254, EC 2.3.1.304). Catalysed by poly[(R)-3-hydroxyalkanoate] polymerase subunit PhaC: phaC (ELR70_10385).
- Crotonoyl-CoA <=> Butanoyl-CoA. Butanoyl-CoA + NAD+ <=> Crotonoyl-CoA + NADH + H+ (R01171, EC 1.3.1.44). Catalysed by enoyl-[acyl-carrier protein] reductase / trans-2-enoyl-CoA reductase (NAD+): ELR70_08705.
- Propanoyl-CoA <=> Propanoyl phosphate. Propanoyl-CoA + Orthophosphate <=> Propanoyl phosphate + CoA (R00921, EC 2.3.1.8). Catalysed by phosphate acetyltransferase: ELR70_16515.
- Propanoyl-CoA <=> 2-Methylacetoacetyl-CoA. Propanoyl-CoA + Acetyl-CoA <=> CoA + 2-Methylacetoacetyl-CoA (R00927, EC 2.3.1.16). Catalysed by acetyl-CoA acyltransferase: fadA, fadI.
- Propanoyl-CoA <=> Enzyme N6-(S-propyldihydrolipoyl)lysine. Propanoyl-CoA + Enzyme N6-(dihydrolipoyl)lysine <=> CoA + Enzyme N6-(S-propyldihydrolipoyl)lysine (R10998, EC 2.3.1.168). Catalysed by 2-oxoisovalerate dehydrogenase E2 component (dihydrolipoyl transacylase): ELR70_14295.
- L-Glutamate <=> L-Glutamine. L-Glutamine + H2O <=> L-Glutamate + Ammonia (R00256, EC 3.5.1.2, 6.3.5.5). Catalysed by glutaminase: ELR70_08380; carbamoyl-phosphate synthase large subunit: ELR70_13800; carbamoyl-phosphate synthase small subunit: ELR70_13795.
- 2-Oxoglutaramate <=> 2-Oxoglutarate. 2-Oxoglutaramate + H2O <=> 2-Oxoglutarate + Ammonia (R00269, EC 3.5.1.3). Catalysed by omega-amidase: ELR70_23935.
- L-Glutamate <=> D-Glutamate (R00260, EC 5.1.1.3). Catalysed by glutamate racemase: ELR70_06640.
- 2-Oxoglutarate <=> L-Glutamate. 2 L-Glutamate + NADP+ <=> L-Glutamine + 2-Oxoglutarate + NADPH + H+ (R00114, EC 1.4.1.13). Catalysed by glutamate synthase (NADPH) small chain: ELR70_11755.
- 2-Oxoglutarate <=> L-Glutamate. L-Glutamate + NAD+ + H2O <=> 2-Oxoglutarate + Ammonia + NADH + H+ (R00243, EC 1.4.1.2). Catalysed by glutamate dehydrogenase: ELR70_13675.
- (4R)-4-Hydroxy-2-oxoglutarate <=> L-erythro-4-Hydroxyglutamate. L-erythro-4-Hydroxyglutamate + 2-Oxoglutarate <=> (4R)-4-Hydroxy-2-oxoglutarate + L-Glutamate (R05052, EC 2.6.1.1). Catalysed by aspartate aminotransferase: ELR70_11380.
- Glycine <=> L-2-Amino-3-oxobutanoic acid. Acetyl-CoA + Glycine <=> CoA + L-2-Amino-3-oxobutanoic acid (R00371, EC 2.3.1.29). Catalysed by glycine C-acetyltransferase: ELR70_08470.
- Glycine <=> L-Threonine. L-Threonine <=> Glycine + Acetaldehyde (R00751, EC 4.1.2.48). Catalysed by threonine aldolase: ELR70_01055.
- L-Threonine <=> L-2-Amino-3-oxobutanoic acid. L-Threonine + NAD+ <=> L-2-Amino-3-oxobutanoic acid + NADH + H+ (R01465, EC 1.1.1.103). Catalysed by threonine 3-dehydrogenase: ELR70_08475.
- Glycine <=> Hydrogen cyanide. Glycine + 2 Acceptor <=> Hydrogen cyanide + CO2 + 2 Reduced acceptor (R05704, EC 1.4.99.5). Catalysed by hydrogen cyanide synthase HcnA: ELR70_18005; hydrogen cyanide synthase HcnB: ELR70_18000; hydrogen cyanide synthase HcnC: ELR70_17995.
- Acetate <=> Acetyl adenylate. ATP + Acetate <=> Diphosphate + Acetyl adenylate (R00316, EC 6.2.1.1). Catalysed by acetyl-CoA synthetase: acs.
- Acetyl adenylate <=> Acetyl-CoA. Acetyl adenylate + CoA <=> AMP + Acetyl-CoA (R00236, EC 6.2.1.1). Catalysed by acetyl-CoA synthetase: acs.
- Pyruvate <=> Acetyl-CoA. Pyruvate + CoA + NAD+ <=> Acetyl-CoA + CO2 + NADH + H+ (R00209, EC 1.2.1.104). Catalysed by pyruvate dehydrogenase E1 component: aceE (ELR70_21050); dihydrolipoyl dehydrogenase: ELR70_02550, lpdA; pyruvate dehydrogenase E2 component (dihydrolipoyllysine-residue acetyltransferase): ELR70_21045.
- Pyruvate <=> (R)-Lactate. (R)-Lactate + NAD+ <=> Pyruvate + NADH + H+ (R00704, EC 1.1.1.28). Catalysed by D-lactate dehydrogenase: ELR70_16435.
- Pyruvate <=> L-Cysteine. L-Cysteine + H2O <=> Hydrogen sulfide + Pyruvate + Ammonia (R00782, EC 4.4.1.13). Catalysed by cysteine-S-conjugate beta-lyase: ELR70_09970.
- L-Cystine <=> Thiocysteine. L-Cystine + H2O <=> Pyruvate + Ammonia + Thiocysteine (R02408, EC 4.4.1.13). Catalysed by cysteine-S-conjugate beta-lyase: ELR70_09970.
- L-Cysteate <=> 3-Sulfopyruvate. L-Cysteate + 2-Oxoglutarate <=> 3-Sulfopyruvate + L-Glutamate (R02433, EC 2.6.1.1). Catalysed by aspartate aminotransferase: ELR70_11380.
- D-Alanine <=> D-Alanyl-D-alanine. ATP + 2 D-Alanine <=> ADP + Orthophosphate + D-Alanyl-D-alanine (R01150, EC 6.3.2.4). Catalysed by D-alanine-D-alanine ligase: ELR70_22595.
- L-Cysteine <=> D-Cysteine (R00903, EC 5.1.1.10). Catalysed by amino-acid racemase: ELR70_01070.
- 3-Sulfinylpyruvate <=> 3-Sulfino-L-alanine. 3-Sulfino-L-alanine + 2-Oxoglutarate <=> 3-Sulfinylpyruvate + L-Glutamate (R02619, EC 2.6.1.1). Catalysed by aspartate aminotransferase: ELR70_11380.
- L-Cysteine + [Enzyme]-cysteine <=> [Enzyme]-S-sulfanylcysteine. [Enzyme]-cysteine + L-Cysteine <=> [Enzyme]-S-sulfanylcysteine + L-Alanine (R07460, EC 2.8.1.7). Catalysed by cysteine desulfurase: ELR70_17435, ELR70_21235.
- Mercaptopyruvate <=> L-Cysteine. L-Cysteine + 2-Oxoglutarate <=> Mercaptopyruvate + Glutamate (R00896, EC 2.6.1.1). Catalysed by aspartate aminotransferase: ELR70_11380.
- Methylglyoxal <=> Hydroxyacetone. Methylglyoxal + NADPH + H+ <=> Hydroxyacetone + NADP+ (R02528, EC 1.1.1.-). Catalysed by NADP-dependent alcohol dehydrogenase: ELR70_07785.
- Phosphoenolpyruvate <=> Pyruvate. Nucleoside triphosphate + Pyruvate <=> NDP + Phosphoenolpyruvate (R02320, EC 2.7.1.40). Catalysed by pyruvate kinase: pyk.
- Oxaloacetate <=> L-Aspartate. L-Aspartate + H2O + Oxygen <=> Oxaloacetate + Ammonia + Hydrogen peroxide (R00357, EC 1.4.3.16). Catalysed by L-aspartate oxidase: ELR70_11545.
- Oxaloacetate <=> Pyruvate. Oxaloacetate + 2 Sodium cation <=> Pyruvate + CO2 + 2 Sodium cation (R12212, EC 7.2.4.2). Catalysed by oxaloacetate decarboxylase (Na+ extruding) subunit alpha: oadA (ELR70_20190); oxaloacetate decarboxylase (Na+ extruding) subunit gamma: ELR70_20195; carboxybiotin decarboxylase: ELR70_20185.
- Glyoxylate <=> Glycolate. Glycolate + NAD+ <=> Glyoxylate + NADH + H+ (R00717, EC 1.1.1.29). Catalysed by glycerate dehydrogenase: ELR70_10000.
- 2-Oxoglutarate <=> Succinyl-CoA. 2-Oxoglutarate + CoA + NAD+ <=> Succinyl-CoA + CO2 + NADH + H+ (R08549, EC 1.2.1.105). Catalysed by 2-oxoglutarate dehydrogenase E1 component: sucA; dihydrolipoyl dehydrogenase: ELR70_02550, lpdA; 2-oxoglutarate dehydrogenase E2 component (dihydrolipoamide succinyltransferase): odhB.
- D-Glutamate <=> D-Glutamine. D-Glutamine + H2O <=> D-Glutamate + Ammonia (R01579, EC 3.5.1.2). Catalysed by glutaminase: ELR70_08380.
- L-Glutamine <=> D-Glutamine (R00579, EC 5.1.1.10). Catalysed by amino-acid racemase: ELR70_01070.
- Long-chain acyl-[acyl-carrier protein] <=> 5'-Methylthioadenosine. Acyl-[acyl-carrier protein] + S-Adenosyl-L-methionine <=> Acyl-carrier protein + 5'-Methylthioadenosine + N-Acyl-L-homoserine lactone (R08940, EC 2.3.1.184). Catalysed by acyl homoserine lactone synthase: ELR70_22700.
- 2-Methylprop-2-enoyl-CoA <=> (S)-3-Hydroxyisobutyryl-CoA. 2-Methylprop-2-enoyl-CoA + H2O <=> (S)-3-Hydroxyisobutyryl-CoA (R04224, EC 4.2.1.17). Catalysed by 3-hydroxyacyl-CoA dehydrogenase / enoyl-CoA hydratase / 3-hydroxybutyryl-CoA epimerase / enoyl-CoA isomerase: fadB.
- (S)-3-Hydroxyisobutyrate <=> (S)-Methylmalonate semialdehyde. (S)-3-Hydroxyisobutyrate + NAD+ <=> (S)-Methylmalonate semialdehyde + NADH + H+ (R05066, EC 1.1.1.31). Catalysed by 3-hydroxyisobutyrate dehydrogenase: mmsB (ELR70_16275).
- (S)-Methylmalonate semialdehyde <=> Propanoyl-CoA. (S)-Methylmalonate semialdehyde + CoA + NAD+ <=> Propanoyl-CoA + CO2 + NADH + H+ (R00935, EC 1.2.1.27). Catalysed by malonate-semialdehyde dehydrogenase (acetylating) / methylmalonate-semialdehyde dehydrogenase: mmsA.
- 2-Methylpropanoyl-CoA <=> [Dihydrolipoyllysine-residue (2-methylpropanoyl)transferase] S-(2-methylpropanoyl)dihydrolipoyllysine. 2-Methylpropanoyl-CoA + Enzyme N6-(dihydrolipoyl)lysine <=> CoA + [Dihydrolipoyllysine-residue (2-methylpropanoyl)transferase] S-(2-methylpropanoyl)dihydrolipoyllysine (R02662, EC 2.3.1.168). Catalysed by 2-oxoisovalerate dehydrogenase E2 component (dihydrolipoyl transacylase): ELR70_14295.
- (9Z,12Z,15Z)-Octadecatrienoic acid <=> Phosphatidylcholine. Phosphatidylcholine + H2O <=> 1-Acyl-sn-glycero-3-phosphocholine + (9Z,12Z,15Z)-Octadecatrienoic acid (R07859, EC 3.1.1.4). Catalysed by phospholipase A1/A2: ELR70_23220.
- (9Z,12Z,15Z)-Octadecatrienoic acid <=> Phosphatidylcholine. Phosphatidylcholine + H2O <=> 2-Acyl-sn-glycero-3-phosphocholine + (9Z,12Z,15Z)-Octadecatrienoic acid (R07860, EC 3.1.1.32). Catalysed by phospholipase A1/A2: ELR70_23220.
- Phenylpyruvate <=> 2-Hydroxyphenylacetate. Phenylpyruvate + Oxygen <=> 2-Hydroxyphenylacetate + CO2 (R01372, EC 1.13.11.27). Catalysed by 4-hydroxyphenylpyruvate dioxygenase: hppD.
- 2-Phenylacetamide <=> Phenylacetic acid. 2-Phenylacetamide + H2O <=> Phenylacetic acid + Ammonia (R02540, EC 3.5.1.4). Catalysed by amidase: ELR70_22680.
- L-Phenylalanine <=> 2-Phenylacetamide. L-Phenylalanine + Oxygen <=> 2-Phenylacetamide + CO2 (R00698, EC 1.11.1.21). Catalysed by catalase-peroxidase: katG (ELR70_04375), katG (ELR70_17060).
- L-Phenylalanine <=> L-Tyrosine. Tetrahydrobiopterin + L-Phenylalanine + Oxygen <=> Dihydrobiopterin + L-Tyrosine + H2O (R01795, EC 1.14.16.1). Catalysed by phenylalanine-4-hydroxylase: ELR70_09630.
- Mandelonitrile <=> Prunasin. Prunasin + H2O <=> Mandelonitrile + D-Glucose (R02558, EC 3.2.1.21). Catalysed by beta-glucosidase: ELR70_01250.
- Prunasin <=> Amygdalin. Prunasin + D-Glucose <=> Amygdalin + H2O (R02985, EC 3.2.1.21). Catalysed by beta-glucosidase: ELR70_01250.
- Quercetin <=> Isoquercitrin. Isoquercitrin + H2O <=> Quercetin + beta-D-Glucose (R13065, EC 3.2.1.21). Catalysed by beta-glucosidase: ELR70_01250.
- 4-Coumaryl alcohol <=> p-Hydroxyphenyl lignin (R04007, EC 1.11.1.21). Catalysed by catalase-peroxidase: katG.
- Coniferyl alcohol <=> Guaiacyl lignin (R02596, EC 1.11.1.21). Catalysed by catalase-peroxidase: katG.
- Sinapyl alcohol <=> Syringyl lignin (R03919, EC 1.11.1.21). Catalysed by catalase-peroxidase: katG.
- Itaconate <=> Itaconyl-CoA. ATP + Itaconate + CoA <=> ADP + Orthophosphate + Itaconyl-CoA (R02404, EC 6.2.1.5). Catalysed by succinyl-CoA synthetase alpha subunit: sucD; succinyl-CoA synthetase beta subunit: ELR70_16175.
- Glycerone phosphate <=> Methylglyoxal. Glycerone phosphate <=> Methylglyoxal + Orthophosphate (R01016, EC 4.2.3.3). Catalysed by methylglyoxal synthase: ELR70_10840.
- GTP <=> GMP. GTP + H2O <=> GMP + Diphosphate (R00426, EC 3.6.1.9). Catalysed by nucleoside triphosphate diphosphatase: ELR70_09655.
- GTP <=> Guanosine 3'-diphosphate 5'-triphosphate. ATP + GTP <=> AMP + Guanosine 3'-diphosphate 5'-triphosphate (R00429, EC 2.7.6.5). Catalysed by GTP pyrophosphokinase: ELR70_09650; GTP diphosphokinase / guanosine-3',5'-bis(diphosphate) 3'-diphosphatase: ELR70_22085.
- Guanosine 3'-diphosphate 5'-triphosphate <=> Guanosine 3',5'-bis(diphosphate). Guanosine 3'-diphosphate 5'-triphosphate + H2O <=> Guanosine 3',5'-bis(diphosphate) + Orthophosphate (R03409, EC 3.6.1.11, 3.6.1.40). Catalysed by exopolyphosphatase / guanosine-5'-triphosphate,3'-diphosphate pyrophosphatase: ELR70_05535, ELR70_07445.
- Guanosine 3',5'-bis(diphosphate) <=> GDP. Guanosine 3',5'-bis(diphosphate) + H2O <=> GDP + Diphosphate (R00336, EC 3.1.7.2). Catalysed by GTP diphosphokinase / guanosine-3',5'-bis(diphosphate) 3'-diphosphatase: ELR70_22085.
- GDP <=> GTP. GTP + Pyruvate <=> GDP + Phosphoenolpyruvate (R00430, EC 2.7.1.40). Catalysed by pyruvate kinase: pyk.
- GTP <=> 3',5'-Cyclic GMP. GTP <=> 3',5'-Cyclic GMP + Diphosphate (R00434, EC 4.6.1.1). Catalysed by adenylate cyclase: ELR70_00475, ELR70_24210.
- GMP <=> Guanosine. ATP + Guanosine <=> ADP + GMP (R01228, EC 2.7.1.73). Catalysed by inosine kinase: ELR70_08385.
- Xanthosine 5'-phosphate <=> Xanthosine. Xanthosine 5'-phosphate + H2O <=> Xanthosine + Orthophosphate (R02719, EC 3.1.3.5). Catalysed by 5'/3'-nucleotidase: surE; 5'-nucleotidase / UDP-sugar diphosphatase: ELR70_01410.
- Xanthosine <=> Xanthine. Xanthosine + Orthophosphate <=> Xanthine + alpha-D-Ribose 1-phosphate (R02297, EC 2.4.2.1). Catalysed by purine-nucleoside phosphorylase: deoD.
- dGTP <=> dGMP. dGTP + H2O <=> dGMP + Diphosphate (R01855, EC 3.6.1.-). Catalysed by XTP/dITP diphosphohydrolase: rdgB (ELR70_08180).
- dGTP <=> Deoxyguanosine. dGTP + H2O <=> Deoxyguanosine + Triphosphate (R01856, EC 3.1.5.1). Catalysed by dGTPase: ELR70_17930.
- Deoxyguanosine <=> dGMP. dGMP + H2O <=> Deoxyguanosine + Orthophosphate (R01968, EC 3.1.3.5). Catalysed by 5'/3'-nucleotidase: surE; 5'-nucleotidase / UDP-sugar diphosphatase: ELR70_01410.
- Deoxyguanosine <=> Guanine. Deoxyguanosine + Orthophosphate <=> Guanine + 2-Deoxy-D-ribose 1-phosphate (R01969, EC 2.4.2.1). Catalysed by purine-nucleoside phosphorylase: deoD.
- Dihydrofolate <=> Folate. Dihydrofolate + NAD+ <=> Folate + NADH + H+ (R02235, EC 1.5.1.3). Catalysed by dihydrofolate reductase: ELR70_22145.
- Folate <=> Tetrahydrofolate. Tetrahydrofolate + 2 NAD+ <=> Folate + 2 NADH + 2 H+ (R00937, EC 1.5.1.3). Catalysed by dihydrofolate reductase: ELR70_22145.
- Tetrahydrofolate <=> 10-Formyltetrahydrofolate. 10-Formyltetrahydrofolate + H2O <=> Formate + Tetrahydrofolate (R00944, EC 3.5.1.10). Catalysed by formyltetrahydrofolate deformylase: purU (ELR70_07815).
- Folinic acid <=> 5,10-Methenyltetrahydrofolate. ATP + Folinic acid + H+ <=> ADP + Orthophosphate + 5,10-Methenyltetrahydrofolate (R02301, EC 6.3.3.2). Catalysed by 5-formyltetrahydrofolate cyclo-ligase: ELR70_08605.
- Tetrahydrofolate <=> 10-Formyltetrahydrofolate. L-Methionyl-tRNA + 10-Formyltetrahydrofolate <=> Tetrahydrofolate + N-Formylmethionyl-tRNA (R03940, EC 2.1.2.9). Catalysed by methionyl-tRNA formyltransferase: ELR70_00035, ELR70_05000, ELR70_18855.
